One subsystem of Model Exported from COBRA Toolbox (emilpaulitz/PCM), a genome-scale metabolic model of Arabidopsis thaliana: 6 reactions and 2 genes.

- NADP+ + Pyridoxine <=> NADPH + H+, proton + Pyridoxal in the chloroplast. pyridoxine:NADP+ 4-oxidoreductase (EC 1.1.1.65), encoded by PLR1 [At5g53580]. Rhea 16129, 16130; KEGG R01708; MetaNetX MNXR103366. Imported from aragem model, gpr from Uniprot
- H2O, water + O2, oxygen + H+, proton + Pyridoxamine phosphate => Ammonia + Hydrogen peroxide + Pyridoxal phosphate in the chloroplast. pyridoxamine-5'-phosphate:oxygen oxidoreductase (deaminating) (EC 1.4.3.5), encoded by PPOX [At5g49970]. Rhea 15817, 15818; KEGG R00277; MetaNetX MNXR103355. Imported from aragem model, gpr from Uniprot
- Adenosine 5-triphosphate + H+, proton + Pyridoxal => Adenosine 5-diphosphate + Pyridoxal phosphate in the chloroplast. ATP:pyridoxal 5'-phosphotransferase (EC 2.7.1.35), no gene assigned. Rhea 10224, 10225; KEGG R00174; MetaNetX MNXR103361. Imported from aragem model, gpr from Uniprot
- Adenosine 5-triphosphate + H+, proton + Pyridoxine => Adenosine 5-diphosphate + Pyridoxine phosphate in the chloroplast. ATP:pyridoxine 5'-phosphotransferase (EC 2.7.1.35), no gene assigned. Rhea 25108, 25109; KEGG R01909; MetaNetX MNXR103362. Imported from aragem model, gpr from Uniprot
- O2, oxygen + Pyridoxine phosphate => Hydrogen peroxide + Pyridoxal phosphate in the chloroplast. pyridoxine 5'-phosphate:oxygen oxidoreductase (EC 1.4.3.5), encoded by PPOX [At5g49970]. Rhea 15149, 15150; KEGG R00278; MetaNetX MNXR102438. Imported from aragem model, gpr from Uniprot
- Adenosine 5-triphosphate + H+, proton + Pyridoxamine => Adenosine 5-diphosphate + Pyridoxamine phosphate in the chloroplast. ATP:pyridoxal 5'-phosphotransferase (EC 2.7.1.35), no gene assigned. Rhea 25104, 25105; KEGG R02493; MetaNetX MNXR103357. Imported from aragem model, gpr from Uniprot

Genes: PPOX, PLR1

Subsystem: MetaCyc:pyridoxal 5'-phosphate salvage I